Enterobacter-Hormaechei (paromita98/RECONSTRUCTION-OF-GENOME-SCALE-METABOLIC-MODEL): D-sorbitol degradation I
Organism: Enterobacter hormaechei
5 reactions and 2 genes.

- NAD + Sorbitol ⇌ H+ + NADH + D-Fructose in the cytosol. D-Glucitol:NAD+ 2-oxidoreductase (EC 1.1.1.14), no gene assigned.
- ATP + D-Fructose → H+ + ADP + D-fructose-6-phosphate in the cytosol. ATP:D-fructose 6-phosphotransferase (EC 2.7.1.4), encoded by NZ_CP035385_1_2405723_2404830 or NZ_CP035385_1_976570_977472.
- ATP + D-Fructose → H+ + ADP + 6-O-phosphonato-beta-D-fructofuranose in the cytosol. ATP:D-fructose 6-phosphotransferase (EC 2.7.1.4), encoded by NZ_CP035385_1_2405723_2404830 or NZ_CP035385_1_976570_977472.
- NAD + L-Iditol ⇌ H+ + NADH + L-Sorbose in the cytosol. L-iditol:NAD+ 2-oxidoreductase (EC 1.1.1.14), no gene assigned.
- ATP + FRUCTOSE → H+ + ADP + 6-O-phosphonato-beta-D-fructofuranose in the cytosol. ATP:D-fructose 6-phosphotransferase (EC 2.7.1.4), encoded by NZ_CP035385_1_2405723_2404830 or NZ_CP035385_1_976570_977472.